dTDP-4-O-demethyl-beta-L-noviose biosynthesis in an organism or community that the file does not name
Subsystem of output_pathwaytools_sf301 (PaulineGHG/aucomana), a genome-scale metabolic model of an organism or community that the file does not name. It holds 3 reactions and 5 genes.

1. glucose-1-phosphate thymidylyltransferase
   dTTP + H+ + α-D-glucopyranose 1-phosphate → dTDP-α-D-glucose + diphosphate  (cytosol)
   Genes: (SF3863) or (SF2102)

2. dTDP-glucose 4,6-dehydratase
   dTDP-α-D-glucose → H2O + dTDP-4-dehydro-6-deoxy-α-D-glucopyranose  (cytosol)
   Genes: (SF2104) or (SF3862)

3. dTDP-6-deoxy-L-mannose-dehydrogenase
   dTDP-4-dehydro-6-deoxy-α-D-glucopyranose → dTDP-4-dehydro-β-L-rhamnose  (cytosol)
   Genes: SF2101